# Cardiolipin Biosynthesis CL(22:5(4Z,7Z,10Z,13Z,16Z)/18:0/16:0/22:5(7Z,10Z,13Z,16Z,19Z)) (SMP0695349)

Organism: Rattus norvegicus
Category: Metabolite Pathway / Metabolic

## Description
Cardiolipin (CL) is an important component of the inner mitochondrial membrane where it constitutes about 20% of the total lipid composition. It is essential for the optimal function of numerous enzymes that are involved in mitochondrial energy metabolism (Wikipedia). Cardiolipin biosynthesis occurs mainly in the mitochondria, but there also exists an alternative synthesis route for CDP-diacylglycerol that takes place in the endoplasmic reticulum. This second route may supplement this pathway. All membrane-localized enzymes are coloured dark green in the image. First, dihydroxyacetone phosphate (or glycerone phosphate) from glycolysis is used by the cytosolic enzyme glycerol-3-phosphate dehydrogenase [NAD(+)] to synthesize sn-glycerol 3-phosphate. Second, the mitochondrial outer membrane enzyme glycerol-3-phosphate acyltransferase esterifies an acyl-group to the sn-1 position of sn-glycerol 3-phosphate to form 1-acyl-sn-glycerol 3-phosphate (lysophosphatidic acid or LPA). Third, the enzyme 1-acyl-sn-glycerol-3-phosphate acyltransferase converts LPA into phosphatidic acid (PA or 1,2-diacyl-sn-glycerol 3-phosphate) by esterifying an acyl-group to the sn-2 position of the glycerol backbone. PA is then transferred to the inner mitochondrial membrane to continue cardiolipin synthesis. Fourth, magnesium-dependent phosphatidate cytidylyltransferase catalyzes the conversion of PA into CDP-diacylglycerol. Fifth, CDP-diacylglycerol--glycerol-3-phosphate 3-phosphatidyltransferase synthesizes phosphatidylglycerophosphate (PGP). Sixth, phosphatidylglycerophosphatase and protein-tyrosine phosphatase dephosphorylates PGP to form phosphatidylglycerol (PG). Last, cardiolipin synthase catalyzes the synthesis of cardiolipin by transferring a phosphatidyl group from a second CDP-diacylglycerol to PG. It requires a divalent metal cation cofactor.

## References
PMID 15057822, PMID 22673903, PMID 15489334, PMID 15632090